# Ribosome - Staphylococcus aureus subsp. aureus SA268 (CA-MRSA)
KEGG pathway saug03010
Organism: Staphylococcus aureus subsp. aureus SA268 (CA-MRSA) (Prokaryotes > Bacteria > Bacilli > Staphylococcus)
Derived from the reference map by orthology, which does not show that the pathway is active here.
Class: Genetic Information Processing > Translation

## Genes
- SA268_r001: 16S ribosomal RNA [K01977]
- SA268_r005: 16S ribosomal RNA [K01977]
- SA268_r010: 16S ribosomal RNA [K01977]
- SA268_r013: 16S ribosomal RNA [K01977]
- SA268_r016: 16S ribosomal RNA [K01977]
- SA268_r002: 23S ribosomal RNA [K01980]
- SA268_r006: 23S ribosomal RNA [K01980]
- SA268_r009: 23S ribosomal RNA [K01980]
- SA268_r012: 23S ribosomal RNA [K01980]
- SA268_r015: 23S ribosomal RNA [K01980]
- SA268_r003: 5S ribosomal RNA [K01985]
- SA268_r004: 5S ribosomal RNA [K01985]
- SA268_r007: 5S ribosomal RNA [K01985]
- SA268_r008: 5S ribosomal RNA [K01985]
- SA268_r011: 5S ribosomal RNA [K01985]
- SA268_r014: 5S ribosomal RNA [K01985]
- SA268_1369: putative 30S ribosomal protein S1 [K02945]
- rpsB (SA268_1148): 30S ribosomal protein S2 [K02967]
- rpsC (SA268_2146): 30S ribosomal protein S3 [K02982]
- rpsD (SA268_1667): 30S ribosomal protein S4 [K02986]
- rpsE (SA268_2135): 30S ribosomal protein S5 [K02988]
- rpsF (SA268_0336): 30S ribosomal protein S6 [K02990]
- rpsG (SA268_0499): 30S ribosomal protein S7 [K02992]
- rpsH (SA268_2138): 30S ribosomal protein S8 [K02994]
- rpsI (SA268_2119): 30S ribosomal protein S9 [K02996]
- rpsJ (SA268_2153): 30S ribosomal protein S10 [K02946]
- rpsK (SA268_2127): 30S ribosomal protein S11 [K02948]
- rpsL (SA268_0498): 30S ribosomal protein S12 [K02950]
- rpsM (SA268_2128): 30S ribosomal protein S13 [K02952]
- SA268_1235: 30S ribosomal protein S14 [K02954]
- rpsN (SA268_2139): 30S ribosomal protein S14 [K02954]
- rpsO (SA268_1165): 30S ribosomal protein S15 [K02956]
- rpsP (SA268_1130): 30S ribosomal protein S16 [K02959]
- rpsQ (SA268_2143): 30S ribosomal protein S17 [K02961]
- rpsR (SA268_0338): 30S ribosomal protein S18 [K02963]
- rpsS (SA268_2148): 30S ribosomal protein S19 [K02965]
- rpsT (SA268_1543): putative 30S ribosomal protein S20 [K02968]
- rpsU (SA268_1533): 30S ribosomal protein S21 [K02970]
- rplA (SA268_0491): 50S ribosomal protein L1 [K02863]
- rplB (SA268_2149): 50S ribosomal protein L2 [K02886]
- rplC (SA268_2152): 50S ribosomal protein L3 [K02906]
- rplD (SA268_2151): 50S ribosomal protein L4 [K02926]
- rplE (SA268_2140): 50S ribosomal protein L5 [K02931]
- rplF (SA268_2137): 50S ribosomal protein L6 [K02933]
- SA268_0497: putative ribosomal protein [K07590]
- rplI (SA268_0016): 50S ribosomal protein L9 [K02939]
- rplJ (SA268_0492): 50S ribosomal protein L10 [K02864]
- rplK (SA268_0490): 50S ribosomal protein L11 [K02867]
- rplL (SA268_0493): 50S ribosomal protein L7/L12 [K02935]
- rplM (SA268_2120): 50S ribosomal protein L13 [K02871]
- rplN (SA268_2142): 50S ribosomal protein L14 [K02874]
- rplO (SA268_2133): 50S ribosomal protein L15 [K02876]
- rplP (SA268_2145): 50S ribosomal protein L16 [K02878]
- rplQ (SA268_2125): 50S ribosomal protein L17 [K02879]
- rplR (SA268_2136): 50S ribosomal protein L18 [K02881]
- rplS (SA268_1133): 50S ribosomal protein L19 [K02884]
- rplT (SA268_1627): 50S ribosomal protein L20 [K02887]
- rplU (SA268_1603): 50S ribosomal protein L21 [K02888]
- rplV (SA268_2147): 50S ribosomal protein L22 [K02890]
- rplW (SA268_2150): 50S ribosomal protein L23 [K02892]
- rplX (SA268_2141): 50S ribosomal protein L24 [K02895]
- rplY (SA268_0453): putative 50S ribosomal protein L25 [K02897]
- rpmA (SA268_1601): 50S ribosomal protein L27 [K02899]
- rpmB (SA268_1116): 50S ribosomal protein L28 [K02902]
- rpmC (SA268_2144): 50S ribosomal protein L29 [K02904]
- rpmD (SA268_2134): 50S ribosomal protein L30 [K02907]
- rpmE (SA268_2033): putative 50S ribosomal protein L31 [K02909]
- rpmF (SA268_1015): 50S ribosomal protein L32 [K02911]
- rpmG3 (SA268_0487): 50S ribosomal protein L33 type 3 [K02913]
- rpmG2 (SA268_1234): 50S ribosomal protein L33 type 2 [K02913]
- rpmG1 (SA268_1509): 50S ribosomal protein L33 type 1 [K02913]
- rpmH (SA268_2656): 50S ribosomal protein L34 [K02914]
- rpmI (SA268_1628): 50S ribosomal protein L35 [K02916]
- rpmJ (SA268_2129): 50S ribosomal protein L36 [K02919]
